AGORA2 Escherichia coli APEC O1: Geraniol degradation
Organism: Escherichia coli APEC O1
4 reactions and 9 genes.

- Geranyl diphosphate + H2O ⇌ (3R)-Linalool + Diphosphate in the cytosol. geranyl-diphosphate diphosphate-lyase [(3R)-linalool-forming], encoded by WP_001295939.1 or APECO1_RS04900.
- H2O + NAD+ + trans-Citral ⇌ Geranic acid + 2 H+ + NADH in the cytosol. geranial:NAD+ oxidoreductase, encoded by WP_001289178.1 or WP_000799949.1 or APECO1_RS19665.
- 3-Hydroxy-5-methylhex-4-enoyl-CoA + NAD+ ⇌ 5-Methyl-3-oxo-4-hexenoyl-CoA + H+ + NADH in the cytosol. 3-hydroxy-5-methylhex-4-enoyl-CoA:NAD+ oxidoreductase, encoded by APECO1_RS12990 or APECO1_RS21985.
- 3-Hydroxy-3-(4-methylpent-3-en-1-yl)glutaryl-CoA ⇌ 7-Methyl-3-oxo-6-octenoyl-CoA + Acetate in the cytosol. 3-hydroxy-3-(4-methylpent-3-en-1-yl)glutaryl-CoA acetate-lyase, encoded by APECO1_RS18540 or WP_000224714.1.